GABA metabolism in an organism or community that the file does not name
Subsystem of Model Exported from COBRA Toolbox (CarolinSchulte/bacteroid-metabolism), a genome-scale metabolic model of an organism or community that the file does not name. It holds 3 reactions and 6 genes.

1. GABA-oxoglutarate aminotransferase, EC 2.6.1.19
   2-Oxoglutarate + GABA <-> L-Glutamate + 4-Oxobutanoate  (cytosol_0)
   Genes: RL_RS00545
   Note: Actvity of GabT highly elevated in nodules compared to free-living bacteria according to Prell et al. 2009b; GabT detected in bacteroid proteome, gene 5-fold up-regulated

2. succinate semialdehyde dehydrogenase, EC 1.2.1.16
   H2O + NAD + 4-Oxobutanoate -> NADH + Succinate + 2 H+  (cytosol_0)
   Genes: RL_RS28045 or RL_RS00540 or RL_RS28660
   Note: GabD2 detected in bacteroid proteome; actvity of GabD highly elevated in nodules compared to free-living bacteria according to Prell et al. 2009b; insertions in GabD1 deterimental for bacteroids according to Wheatley et al. 2020

3. omega amino acid-pyruvate aminotransferase, EC 2.6.1.96
   Pyruvate + GABA -> L-Alanine + 4-Oxobutanoate  (cytosol_0)
   Genes: RL_RS35010 or RL_RS18215
   Note: Actvity of OpaA highly elevated in nodules compared to free-living bacteria according to Prell et al. 2009b; OptB detected in bacteroid proteome